Pyruvate metabolism I: anaplerotic reactions, PEP in Bacillus subtilis subsp. subtilis str. 168
Subsystem of Bacillus subtilis subsp. subtilis str. 168 SEED model (ModelSEED/ProjectNotebooks), a genome-scale metabolic model of Bacillus subtilis subsp. subtilis str. 168. It holds 7 reactions and 9 genes.

reaction | equation | compartment | EC | gene rule | PMID
rxn00160: (R)-Malate:NAD+ oxidoreductase (decarboxylating) | NAD + D-Malate => NADH + CO2 + Pyruvate | cytosol | 1.1.1.83 | peg.401 | -
rxn00250: Pyruvate:carbon-dioxide ligase (ADP-forming) | ATP + Pyruvate + H2CO3 <=> ADP + Phosphate + Oxaloacetate + H+ | cytosol | 6.4.1.1 | peg.1488 | -
rxn00247: ATP:oxaloacetate carboxy-lyase (transphosphorylating) | ATP + Oxaloacetate + H+ => ADP + CO2 + Phosphoenolpyruvate | cytosol | 4.1.1.49 | peg.3059 | -
rxn00148: ATP:pyruvate O2-phosphotransferase | ATP + Pyruvate <=> ADP + Phosphoenolpyruvate | cytosol | 2.7.1.40 | peg.2921 | -
rxn00147: ATP:pyruvate,water phosphotransferase | H2O + ATP + Pyruvate => Phosphate + AMP + Phosphoenolpyruvate + H+ | cytosol | 2.7.9.2 | peg.1886 | -
rxn00159: (S)-Malate:NADP+ oxidoreductase(oxaloacetate-decarboxylating) | NAD + L-Malate => NADH + CO2 + Pyruvate | cytosol | 1.1.1.38 | (peg.2360) or (peg.2991) or (peg.3712) | -
rxn00161: (S)-Malate:NADP+ oxidoreductase(oxaloacetate-decarboxylating) | NADP + L-Malate => NADPH + CO2 + Pyruvate | cytosol | 1.1.1.38 | peg.2925 | -